Chloroalkane and chloroalkene degradation - Halobacterium salinarum R1
KEGG pathway hsl00625
Organism: Halobacterium salinarum R1 (Prokaryotes > Archaea > Methanobacteriota > Halobacterium)
Projected from a reference pathway through KEGG orthologs, so not all of it need apply to this organism.
Class: Metabolism > Xenobiotics biodegradation and metabolism

Reactions:
  Chloroacetaldehyde => Chloroacetic acid. Chloroacetaldehyde + NAD+ + H2O <=> Chloroacetic acid + NADH + H+ (R05286, EC 1.2.1.3). Catalysed by aldehyde dehydrogenase (NAD+): aldH2 (OE_2133R), aldH1 (OE_4529F).
  trans-3-Chloroallyl aldehyde => trans-3-Chloroacrylic acid. trans-3-Chloroallyl aldehyde + H2O <=> trans-3-Chloroacrylic acid + 2 H+ (R05237, EC 1.2.1.3). Catalysed by aldehyde dehydrogenase (NAD+): aldH2, aldH1.
  cis-3-Chloroallyl aldehyde => cis-3-Chloroacrylic acid. cis-3-Chloroallyl aldehyde + H2O <=> cis-3-Chloroacrylic acid + 2 H+ (R05238, EC 1.2.1.3). Catalysed by aldehyde dehydrogenase (NAD+): aldH2, aldH1.
